Intracellular demand in Escherichia coli (genome 562.50637)
Subsystem of BiGGr 562_50637, a genome-scale metabolic model of Escherichia coli (genome 562.50637). It holds 6 reactions.
The model file names no subsystems; reactions are grouped by the subsystem or pathway that their identifiers have in BiGG, VMH, KEGG or MetaCyc, so a group may be only a fragment of its pathway.

Boundary reactions, cytosol, leaves the system: S-adenosyl-4-methylthio-2-oxobutanoate; 5-deoxy-D-ribose; oxamate; ammonioacetaldehyde; p-cresol; (2R,4S)-2-methyltetrahydrofuran-2,3,3,4-tetrol.